Phycisphaera-mikurensis (paromita98/RECONSTRUCTION-OF-GENOME-SCALE-METABOLIC-MODEL): C4 photosynthetic carbon assimilation cycle, NADP-ME type
Organism: Phycisphaera mikurensis
5 reactions and 4 genes.

reaction | equation | compartment | EC | gene rule | PMID
carbonate hydro-lyase (carbon-dioxide-forming) | H+ + H2CO3 ⇌ CO2 + H2O | cytosol | 4.2.1.1 | NC_017080_1_1963276_1964472 | -
(S)-Malate:NADP+ oxidoreductase(oxaloacetate-decarboxylating) | NADP + L-Malate → CO2 + Pyruvate + NADPH | cytosol | 1.1.1.40 | - | -
ATP:pyruvate,phosphate phosphotransferase | Pyruvate + ATP + Phosphate → 2 H+ + AMP + PPi + Phosphoenolpyruvate | cytosol | 2.7.9.1 | NC_017080_1_1124784_1127390 | -
phosphate:oxaloacetate carboxy-lyase (adding phosphate;phosphoenolpyruvate-forming) | CO2 + H2O + Phosphoenolpyruvate → H+ + Phosphate + Oxaloacetate | cytosol | 4.1.1.31 | NC_017080_1_703630_700982 | -
oxaloacetate carboxy-lyase (pyruvate-forming) | H+ + Oxaloacetate → CO2 + Pyruvate | cytosol | 4.1.1.112, 4.1.1.3, 7.2.4.2 | NC_017080_1_1843150_1844703 | -

Genes: NC_017080_1_1963276_1964472, NC_017080_1_1124784_1127390, NC_017080_1_1843150_1844703, NC_017080_1_703630_700982